One subsystem of 1776383.0 (lanl/friendlyNets), a genome-scale metabolic model of Clostridium sp. SN20: 11 reactions and 9 genes.
The model file names no subsystems; reactions are grouped by the subsystem or pathway that their identifiers have in BiGG, VMH, KEGG or MetaCyc, so a group may be only a fragment of its pathway.

- H2O + Acetyl-CoA + 3-Methyl-2-oxobutanoate → 2-Isopropylmalate + CoA + H+ in the cytosol. acetyl-CoA:3-methyl-2-oxobutanoate C-acetyltransferase (thioester-hydrolysing, carboxymethyl-forming) (EC 2.3.3.13, 4.1.3.12), encoded by WP_268059671.1.
- 2-Isopropylmalate ⇌ H2O + 2-Isopropylmaleate in the cytosol. 2-Isopropylmalate hydro-lyase (EC 4.2.1.33), encoded by WP_268059673.1 or WP_268059672.1 or (WP_268059673.1 and WP_268059672.1).
- 3-Isopropylmalate ⇌ 2-Isopropylmaleate + H2O in the cytosol. 3-Isopropylmalate hydro-lyase (EC 4.2.1.33), encoded by WP_268059673.1 or WP_268059672.1 or (WP_268059673.1 and WP_268059672.1).
- 2,3-Dihydroxy-3-methylvalerate + NADP ⇌ (R)-3-Hydroxy-3-methyl-2-oxopentanoate + NADPH + H+ in the cytosol. (R)-2,3-Dihydroxy-3-methylpentanoate:NADP+ oxidoreductase (isomerizing) (EC 1.1.1.86), encoded by WP_268059670.1.
- NAD + 3-Isopropylmalate ⇌ 2-isopropyl-3-oxosuccinate + NADH + H+ in the cytosol. 3-Isopropylmalate:NAD+ oxidoreductase (EC 1.1.1.85), encoded by WP_268059674.1.
- H+ + 2-isopropyl-3-oxosuccinate → CO2 + 4MOP in the cytosol. 2-Oxo-4-methyl-3-carboxypentanoate decarboxylation, no gene assigned.
- 2,3-Dihydroxy-3-methylvalerate → H2O + 3MOP in the cytosol. (R)-2,3-Dihydroxy-3-methylpentanoate hydro-lyase (EC 4.2.1.9), encoded by WP_268060115.1 or WP_268059675.1.
- NADH + CO2 + 2-Oxobutyrate ⇌ D-erythro-3-Methylmalate + NAD in the cytosol. (2R,3S)-3-methylmalate:NAD+ oxidoreductase (EC 1.1.1.85), encoded by WP_268059674.1.
- NADP + 2,3-Dihydroxy-isovalerate ⇌ 2-Oxo-3-hydroxyisovalerate + NADPH + H+ in the cytosol. (R)-2,3-Dihydroxy-3-methylbutanoate:NADP+ oxidoreductase (isomerizing) (EC 1.1.1.86), encoded by WP_268059670.1.
- Pyruvate + H+ + 2-Oxobutyrate → 2-Aceto-2-hydroxybutanoate + CO2 in the cytosol. pyruvate:2-oxobutanoate acetaldehydetransferase (decarboxylating) (EC 2.2.1.6), encoded by WP_268059676.1 or WP_268059669.1.
- 2-Aceto-2-hydroxybutanoate → (R)-3-Hydroxy-3-methyl-2-oxopentanoate in the cytosol. (S)-2-Aceto-2-hydroxybutanoate:NADP+ oxidoreductase (isomerizing) (EC 1.1.1.86, 5.4.99.3), no gene assigned.

Subsystem: Valine, leucine and isoleucine biosynthesis